One subsystem of AGORA2 Escherichia coli KTE205, a genome-scale metabolic model of Escherichia coli KTE205, version 2.01: 16 reactions and 29 genes.

1. ADP:alpha-D-aldose-1-phosphate adenylyltransferase
   ADP + beta-L-Aldose 1-phosphate <-> ADP-aldose + phosphate  (cytosol)
   Genes: WP_001090361.1

2. Amide hydrolase
   Amide + H2O <-> R total + Ammonium  (cytosol)
   Genes: WP_001298411.1 or A15K_RS03760

3. cyclic 2,3-diphosphoglycerate synthase
   2,3-bisphosphonato-D-glycerate(5-) + ATP + H+ <-> ADP + Cyclic 2,3-bisphospho-D-glycerate + phosphate  (cytosol)
   Genes: A15K_RS10970 or WP_001219237.1

4. D-Glyceraldehyde 3-phosphate phosphatase
   L-arginine + Glyceraldehyde 3-phosphate <-> H+ + L-N2-(2-Carboxyethyl)arginine + phosphate  (cytosol)
   Genes: WP_000357259.1 or A15K_RS08005

5. Carboxylic Acid Dissociation, EC 4.2.1.1
   CO2 + H2O <-> H+ + Bicarbonate  (cytosol)
   Genes: A15K_RS00415 or WP_000651599.1

6. Peptidylproline Cis-Trans-Isomerase, EC 5.2.1.8
   Peptidylproline-(Omega=0) <-> Peptidylproline-(Omega=180)  (cytosol)
   Genes: WP_000861334.1

7. Aminoacyl-tRNA Aminoacylhydrolase, EC 3.1.1.29
   N-Substituted-Aminoacyl-tRNA + H2O -> N-Substituted-Amino-Acid + tRNA  (cytosol)
   Genes: A15K_RS04765

8. S-Adenosyl-L-Methionine:2- (3-Carboxy-3-Aminopropyl)-L-Histidine Methyltransferase, EC 2.1.1.98
   Peptide-2-[3-Carboxy-3-(Methylammonio)Propyl]-L-Histidine + S-Adenosyl-L-homocysteine + H+ <-> Peptide-2-(3-Carboxy-3-Aminopropyl)-L-Histidine + S-Adenosyl-L-methionine  (cytosol)
   Genes: WP_000068706.1

9. alcohol:NAD+ oxidoreductase
   2-Hydroxymethylnaphthalene + NAD+ <-> 2-Naphthaldehyde + H+ + NADH  (cytosol)
   Genes: WP_001058819.1 or WP_000135343.1 or WP_001538461.1 or A15K_RS23325 or A15K_RS01790 or A15K_RS06005 or WP_001350789.1 or A15K_RS17775 or A15K_RS21845 or A15K_RS19010

10. alcohol:NAD+ oxidoreductase
   1-Hydroxymethylnaphthalene + NAD+ <-> 1-Naphthaldehyde + H+ + NADH  (cytosol)
   Genes: A15K_RS06005 or A15K_RS19010 or WP_001350789.1 or A15K_RS17775 or A15K_RS21845 or WP_000135343.1 or WP_001058819.1 or A15K_RS01790 or A15K_RS23325 or WP_001538461.1

11. Orthophosphoric-monoester phosphohydrolase (alkaline optimum)
   H2O + Phosphate monoester <-> H+ + alcohol + phosphate  (cytosol)
   Genes: WP_000114251.1

12. NAD+:peptide-diphthamide N-(ADP-D-ribosyl)transferase
   NAD+ + Peptide diphthamide <-> H+ + Nicotinamide + Peptide N-(ADP-D-ribosyl)diphthamide  (cytosol)
   Genes: WP_001540634.1 or A15K_RS01135

13. primary_alcohol:NAD+ oxidoreductase
   Primary alcohol + NAD+ <-> Aldehyde + H+ + NADH  (cytosol)
   Genes: WP_001538461.1 or A15K_RS23325 or A15K_RS01790 or WP_001058819.1 or WP_000135343.1 or A15K_RS17775 or WP_001350789.1 or A15K_RS21845 or A15K_RS19010 or A15K_RS06005

14. [Acetyl-CoA carboxylase] phosphate phosphohydrolase
   [Acetyl-CoA carboxylase] phosphate + H2O <-> [Acetyl-CoA carboxylase] + H+ + phosphate  (cytosol)
   Genes: WP_000140066.1 or WP_000482901.1

15. Peroxidase (Multiple Substrates), EC 1.11.1.21, 1.11.1.6, 1.11.1.7
   Hydrogen peroxide + methanol -> formaldehyde + 2 H2O  (cytosol)
   Genes: (A15K_RS16770 or A15K_RS03830) or A15K_RS03830

16. Secondary_alcohol:NAD+ oxidoreductase
   Secondary alcohol + NAD+ <-> H+ + Ketone + NADH  (cytosol)
   Genes: A15K_RS06005 or WP_001350789.1 or A15K_RS17775 or A15K_RS21845 or A15K_RS19010 or WP_001058819.1 or WP_000135343.1 or WP_001538461.1 or A15K_RS23325 or A15K_RS01790

Genes: WP_001090361.1, WP_001298411.1, A15K_RS03760, A15K_RS10970, WP_001219237.1, WP_000357259.1, A15K_RS08005, A15K_RS00415, WP_000651599.1, WP_000861334.1, A15K_RS04765, WP_000068706.1, WP_001058819.1, WP_000135343.1, WP_001538461.1, A15K_RS23325, A15K_RS01790, A15K_RS06005, WP_001350789.1, A15K_RS17775, A15K_RS21845, A15K_RS19010, WP_000114251.1, WP_001540634.1, A15K_RS01135, WP_000140066.1, WP_000482901.1, A15K_RS16770, A15K_RS03830

Subsystem: Miscellaneous